Streptomycin biosynthesis in Lactobacillus delbrueckii subsp. lactis
Subsystem of Lactobacillus delbrueckii subsp. lactis strain CNRZ700 (Tjmoutinho/Lactobacillus), a genome-scale metabolic model of Lactobacillus delbrueckii subsp. lactis. It holds 6 reactions and 7 genes.
The model file names no subsystems; reactions are grouped by the subsystem or pathway that their identifiers have in BiGG, VMH, KEGG or MetaCyc, so a group may be only a fragment of its pathway.

- Glucose-1-phosphate + TTP <=> PPi + dTDPglucose in the cytosol. dTTP:alpha-D-glucose-1-phosphate thymidylyltransferase (EC 2.7.7.24), encoded by 29397_._10_._peg_._1897.
- dTDPglucose => H2O + dTDP-4-oxo-6-deoxy-D-glucose in the cytosol. dTDPglucose 4,6-hydro-lyase (EC 4.2.1.46), encoded by 29397_._10_._peg_._1896.
- dTDP-4-oxo-6-deoxy-D-glucose <=> dTDP-4-oxo-L-rhamnose in the cytosol. dTDP-4-dehydro-6-deoxy-D-glucose 3,5-epimerase (EC 5.1.3.13), encoded by 29397_._10_._peg_._1898.
- NADP + dTDP-rhamnose <=> NADPH + H+ + dTDP-4-oxo-L-rhamnose in the cytosol. dTDP-6-deoxy-L-mannose:NADP+ 4-oxidoreductase (EC 1.1.1.133), encoded by 29397_._10_._peg_._1899 or 29397_._10_._peg_._1899.
- ATP + Streptomycin <=> ADP + Streptomycin 6-phosphate in the cytosol. ATP:streptomycin 6-phosphotransferase (EC 2.7.1.72), encoded by 29397_._10_._peg_._2171 or 29397_._10_._peg_._2172.
- ATP + D-Glucose <=> ADP + H+ + D-glucose-6-phosphate in the cytosol. ATP:D-glucose 6-phosphotransferase (EC 2.7.1.1, 2.7.1.2), encoded by 29397_._10_._peg_._1164.